Gut microbiome atlas model msp_1084: Butanoate metabolism
Organism: [Eubacterium] sp. ER2 (metagenomic species pangenome msp_1084)
5 reactions.
The model file names no subsystems; reactions are grouped by the subsystem or pathway that their identifiers have in BiGG, VMH, KEGG or MetaCyc, so a group may be only a fragment of its pathway.

1. butyraldehyde:NAD+ oxidoreductase (CoA-acetylating), EC 1.2.1.10, 1.2.1.57
   NAD + CoA + Butanal → NADH + H+ + Butyryl-CoA  (cytosol)

2. 4-Hydroxybutanoate:NAD+ oxidoreductase, EC 1.1.1.61
   NADH + H+ + 4-Oxobutanoate → NAD + 4-Hydroxybutanoate  (cytosol)

3. acetyl-CoA: 4-hydroxybutanoate CoA transferase, EC 2.8.3.-
   Acetyl-CoA + 4-Hydroxybutanoate ⇌ Acetate + 4-Hydroxybutyryl-CoA  (cytosol)

4. 4-hydroxybutyryl-CoA dehydratase, EC 4.2.1.120
   4-Hydroxybutyryl-CoA ⇌ H2O + 3-Butenoyl-CoA  (cytosol)

5. Vinylacetyl-CoA delta3-delta2-isomerase, EC 5.3.3.3
   3-Butenoyl-CoA ⇌ Crotonyl-CoA  (cytosol)